iJNP4SB_ME_simplified (SBGlab/PET2PHA): Aromatic Compounds Degradation, Gallic acid Metabolism
Organism: Pseudomonas putida KT2440
4 reactions and 4 genes.
The model file names no subsystems; reactions are grouped by the subsystem or pathway that their identifiers have in BiGG, VMH, KEGG or MetaCyc, so a group may be only a fragment of its pathway.

1. Gallic acid dioxygenase
   O2 + Gallic_acid => 2 H + 4 oxalomesaconate keto form  (cytosol)
   Genes: PP_2518

2. 4 oxalmesaconate isomerase, EC 5.3.3.10
   4 oxalomesaconate keto form <=> 4 Carboxy 2 hydroxyhexa 2 4 dienedioate  (cytosol)
   Genes: PP_2513

3. 4 oxalmesaconate hydratase, EC 4.2.1.80
   H2O + 4 Carboxy 2 hydroxyhexa 2 4 dienedioate => 4_oxalcitromalate  (cytosol)
   Genes: PP_2515

4. 4 oxalcitromalate aldolase, EC 4.1.3.17
   4_oxalcitromalate => Pyruvate + Oxaloacetate  (cytosol)
   Genes: PP_2514